gluconeogenesis I in an organism or community that the file does not name
Subsystem of filtered-Reactions.tbl (DriesClose/Validation-PaRMMoSaHN), a genome-scale metabolic model of an organism or community that the file does not name. It holds 21 reactions and 13 genes.

1. (S)-malate:NAD+ oxidoreductase (decarboxylating), EC 1.1.1.38
   NAD + L-Malate => CO2 + Pyruvate + NADH  (cytosol)
   Genes: HFBJIN_20495 or HFBJIN_26290
   KEGG R00214; MetaNetX MNXR101446

2. ATP:pyruvate,water phosphotransferase, EC 2.7.9.2
   H2O + Pyruvate + ATP => Phosphate + 3 H+ + AMP + Phosphoenolpyruvate  (cytosol)
   KEGG R00199; MetaNetX MNXR103140

3. 2-phospho-D-glycerate hydro-lyase (phosphoenolpyruvate-forming), EC 4.2.1.11
   2-Phospho-D-glycerate <=> H2O + Phosphoenolpyruvate  (cytosol)
   Genes: HFBJIN_03275 or HFBJIN_14035
   KEGG R00658; MetaNetX MNXR97932

4. (S)-Malate:NADP+ oxidoreductase(oxaloacetate-decarboxylating), EC 1.1.1.40
   NADP + L-Malate => CO2 + Pyruvate + NADPH  (cytosol)
   Genes: HFBJIN_20495 or HFBJIN_26290
   KEGG R00216; MetaNetX MNXR101443

5. oxaloacetate carboxy-lyase (pyruvate-forming), EC 1.1.1.38
   H+ + Oxaloacetate => CO2 + Pyruvate  (cytosol)
   Genes: HFBJIN_25400 or HFBJIN_20495 or HFBJIN_26290
   KEGG R00217; MetaNetX MNXR102097

6. D-Fructose-1,6-bisphosphate 1-phosphohydrolase, EC 3.1.3.11
   H2O + D-fructose-1,6-bisphosphate => Phosphate + D-fructose-6-phosphate  (cytosol)
   Genes: HFBJIN_12860 or HFBJIN_23085
   KEGG R00762; MetaNetX MNXR106670

7. D-glucose-6-phosphate aldose-ketose-isomerase, EC 5.3.1.9
   D-glucose-6-phosphate <=> D-fructose-6-phosphate  (cytosol)
   Genes: HFBJIN_01820
   KEGG R00771; MetaNetX MNXR106678

8. beta-D-Glucose 6-phosphate ketol-isomerase, EC 5.3.1.9
   beta-D-Glucose 6-phosphate <=> D-fructose-6-phosphate  (cytosol)
   Genes: HFBJIN_01820

9. D-fructose-1,6-bisphosphate D-glyceraldehyde-3-phosphate-lyase (glycerone-phosphate-forming), EC 4.1.2.13, 4.1.2.7
   D-fructose-1,6-bisphosphate <=> Glycerone-phosphate + Glyceraldehyde3-phosphate  (cytosol)
   Genes: HFBJIN_09820
   KEGG R01068; MetaNetX MNXR99459

10. D-glyceraldehyde-3-phosphate aldose-ketose-isomerase, EC 5.3.1.1
   Glyceraldehyde3-phosphate <=> Glycerone-phosphate  (cytosol)
   Genes: HFBJIN_03260
   KEGG R01015; MetaNetX MNXR104918

11. Sedoheptulose 1,7-bisphosphate D-glyceraldehyde-3-phosphate-lyase, EC 4.1.2.13, 4.1.2.7
   Sedoheptulose 1,7-bisphosphate <=> Glycerone-phosphate + D-Erythrose4-phosphate  (cytosol)
   Genes: HFBJIN_09820
   KEGG R01829; MetaNetX MNXR99461

12. D-Fructose 1-phosphate D-glyceraldehyde-3-phosphate-lyase, EC 4.1.2.13, 4.1.2.7
   D-fructose-1-phosphate <=> Glycerone-phosphate + D-Glyceraldehyde  (cytosol)
   Genes: HFBJIN_09820
   KEGG R02568; MetaNetX MNXR99460

13. beta-D-fructose-1,6-bisphosphate D-glyceraldehyde-3-phosphate-lyase (glycerone-phosphate-forming), EC 4.1.2.13, 4.1.2.7
   1,6-di-O-phosphonato-beta-D-fructofuranose <=> Glycerone-phosphate + Glyceraldehyde3-phosphate  (cytosol)
   Genes: HFBJIN_09820

14. D-Glyceraldehyde-3-phosphate:NAD+ oxidoreductase(phosphorylating), EC 1.2.1.12
   Phosphate + NAD + Glyceraldehyde3-phosphate <=> H+ + NADH + 1,3-Bisphospho-D-glycerate  (cytosol)
   Genes: HFBJIN_03250
   KEGG R01061; MetaNetX MNXR100040

15. ATP:3-phospho-D-glycerate 1-phosphotransferase, EC 2.7.2.3
   ATP + 3-Phosphoglycerate <=> ADP + 1,3-Bisphospho-D-glycerate  (cytosol)
   Genes: HFBJIN_03255
   KEGG R01512; MetaNetX MNXR102538

16. 2-Phospho-D-glycerate 2,3-phosphomutase, EC 5.4.2.12
   2-Phospho-D-glycerate <=> 3-Phosphoglycerate  (cytosol)
   Genes: HFBJIN_03265
   KEGG R01518; MetaNetX MNXR102547

17. alpha-D-Glucose 6-phosphate ketol-isomerase, EC 5.3.1.9
   D-glucose-6-phosphate <=> beta-D-Glucose 6-phosphate  (cytosol)
   Genes: HFBJIN_01820

18. 3-Phospho-D-erythronate hydro-lyase, EC 4.2.1.11
   3-Phospho-D-erythronate <=> H2O + Phosphoenol-4-deoxy-3-tetrulosonate  (cytosol)
   Genes: HFBJIN_03275 or HFBJIN_14035
   KEGG R04206; MetaNetX MNXR108733

19. alpha-D-Glucose 6-phosphate ketol-isomerase, EC 5.3.1.9
   6-O-phosphonato-alpha-D-glucopyranose <=> 6-O-phosphonato-beta-D-fructofuranose  (cytosol)
   Genes: HFBJIN_01820

20. beta-D-Fructose 1,6-bisphosphate 1-phosphohydrolase, EC 3.1.3.11
   H2O + 1,6-di-O-phosphonato-beta-D-fructofuranose => Phosphate + 6-O-phosphonato-beta-D-fructofuranose  (cytosol)
   Genes: HFBJIN_12860 or HFBJIN_23085

21. Fructose-bisphosphatase, EC 3.1.3.11
   H2O + 1,6-di-O-phosphonato-beta-D-fructofuranose => Phosphate + D-fructose-6-phosphate  (cytosol)
   Genes: HFBJIN_12860 or HFBJIN_23085

Genes: HFBJIN_20495, HFBJIN_26290, HFBJIN_25400, HFBJIN_03275, HFBJIN_14035, HFBJIN_12860, HFBJIN_23085, HFBJIN_01820, HFBJIN_03260, HFBJIN_03250, HFBJIN_09820, HFBJIN_03255, HFBJIN_03265